One subsystem of Generated by homology with MetaCyc database (JunGeng/Microbiota-D3), a genome-scale metabolic model of Limosilactobacillus fermentum IFO 3956: 5 reactions and 6 genes.

- NADH + H+ + pyruvate => (R)-lactate + NAD+ in the system. D-lactate dehydrogenase (EC 1.1.1.28), encoded by WP_012391026.1.
- ethanol + NAD+ <=> acetaldehyde + NADH + H+ in the system. alcohol dehydrogenase;ethanol dehydrogenase;NAD-dependent alcohol dehydrogenase;ethanol:NAD+ oxidoreductase (EC 1.1.1.1), encoded by adhE or WP_012391602.1 or WP_080503661.1.
- acetaldehyde + CoA + NAD+ <=> acetyl-CoA + NADH + H+ in the system. acetaldehyde dehydrogenase (acylating);acetaldehyde dehydrogenase (acetylating);acylating aldehyde dehydrogenase (EC 1.2.1.10), encoded by adhE.
- acetyl-CoA + phosphate <=> acetyl phosphate + CoA in the system. phosphate acetyltransferase;phosphotransacetylase (EC 2.3.1.8), encoded by WP_012390880.1.
- acetate + ATP <=> acetyl phosphate + ADP in the system. acetate kinase (EC 2.7.2.1), encoded by WP_003686075.1.

Genes: WP_012391026.1, adhE, WP_012391602.1, WP_080503661.1, WP_003686075.1, WP_012390880.1

Subsystem: superpathway of fermentation (Chlamydomonas reinhardtii)